One subsystem of Generated from BioCyc Pathway/Genome Database (SystemsBioinformatics/pub-data), a genome-scale metabolic model of an organism or community that the file does not name: 5 reactions and 2 genes.
The model file names no subsystems; reactions are grouped by the subsystem or pathway that their identifiers have in BiGG, VMH, KEGG or MetaCyc, so a group may be only a fragment of its pathway.

reaction | equation | compartment | EC | gene rule | PMID
ATP:pyridoxal 5'-phosphotransferase | pyridoxamine + ATP → pyridoxamine 5'-phosphate + ADP + H+ | CCO-CYTOSOL | 2.7.1.35 | BP1321 | -
Pyridoxamine-5'-phosphate:oxygen oxidoreductase (deaminating) | pyridoxamine 5'-phosphate + oxygen + H2O → hydrogen peroxide + pyridoxal 5'-phosphate + ammonium | CCO-CYTOSOL | 1.4.3.5 | BP3251 | -
ATP:pyridoxal 5'-phosphotransferase | pyridoxal + ATP → pyridoxal 5'-phosphate + ADP + H+ | CCO-CYTOSOL | 2.7.1.35 | BP1321 | -
ATP:pyridoxal 5'-phosphotransferase | pyridoxine + ATP → pyridoxine 5'-phosphate + ADP + H+ | CCO-CYTOSOL | 2.7.1.35 | BP1321 | -
Pyridoxine 5-phosphate:oxygen oxidoreductase (deaminating) | pyridoxine 5'-phosphate + oxygen → hydrogen peroxide + pyridoxal 5'-phosphate | CCO-CYTOSOL | 1.4.3.5 | BP3251 | -

Subsystem: pyridoxal 5'-phosphate salvage I